One subsystem of sMtb_sbml_2 (erolkavvas/iEK1011_materials), a genome-scale metabolic model of Mycobacterium tuberculosis H37Rv: 5 reactions and 4 genes.

1. R08746
   trans,trans-Farnesyl diphosphate ⇌ 2-cis,6-trans-Farnesyl diphosphate  (cytoplasm)

2. R09244, EC 2.5.1.-
   7 Isopentenyl diphosphate + 2-cis,6-trans-Farnesyl diphosphate → 7 Diphosphate + (2Z,6Z,10Z,14Z,18Z,22Z,26Z,30Z,34E)-Decaprenyl diphosphate  (cytoplasm)
   Genes: Rv2361c

3. UPPP, EC 3.6.1.27
   H2O + (2Z,6Z,10Z,14Z,18Z,22Z,26Z,30Z,34E)-Decaprenyl diphosphate ⇌ Orthophosphate + decaprenyl phosphate  (cytoplasm)
   Genes: Rv2136c

4. R05630, EC 2.7.8.13
   Undecaprenyl phosphate + UDP-N-acetylmuramoyl-L-alanyl-D-glutamyl-6-carboxy-Llysyl-D-alanyl-D-alanine ⇌ UMP + Undecaprenyl-diphospho-N-acetylmuramoyl-L-alanyl-D-glutamyl-meso-2,6-diaminopimeloyl-D-alanyl-D-alanine  (cytoplasm)
   Genes: murX

5. R05032, EC 2.4.1.227
   Undecaprenyl-diphospho-N-acetylmuramoyl-L-alanyl-D-glutamyl-meso-2,6-diaminopimeloyl-D-alanyl-D-alanine + UDP-N-acetyl-D-glucosamine → UDP + Undecaprenyl-diphospho-N-acetylmuramoyl-(N-acetylglucosamine)-L-alanyl-D-glutamyl-meso-2,6-diaminopimeloyl-D-alanyl-D-alanine  (cytoplasm)
   Genes: murG

Genes: Rv2136c, Rv2361c, murG, murX

Subsystem: Peptidoglycan biosynthesis